One subsystem of Setaria_italica_SEED_model (dengxiao01/model_contorl), a genome-scale metabolic model of Setaria italica: 3 reactions and 3 genes.
The model file names no subsystems; reactions are grouped by the subsystem or pathway that their identifiers have in BiGG, VMH, KEGG or MetaCyc, so a group may be only a fragment of its pathway.

1. carbonate hydro lyase carbon dioxide forming, EC 4.2.1.1
   H+ + H2CO3 ⇌ H2O + CO2  (cytosol_0)
   Genes: unknown gene

2. carbonate hydro lyase carbon dioxide forming d0, EC 4.2.1.1
   H+ + H2CO3 ⇌ H2O + CO2  (stroma_0)
   Genes: unknown gene

3. nitrite NAD plus oxidoreductase, EC 1.6.6.1, 1.7.1.1, 1.7.1.2
   NADH + H+ + Nitrate → H2O + NAD + Nitrite  (cytosol_0)
   Genes: Si016274m or Si013224m or Si019646m

Genes: Si016274m, Si013224m, Si019646m

Subsystem: Nitrogen metabolism